1285.5 (emmamglass/ProbioticsAndWomensHealth): Thiamine metabolism
Organism: Staphylococcus intermedius
12 reactions and 15 genes.
The model file names no subsystems; reactions are grouped by the subsystem or pathway that their identifiers have in BiGG, VMH, KEGG or MetaCyc, so a group may be only a fragment of its pathway.
Identifiers like sdp:NCTC12225_02300 are KEGG genes, often of other species, which seem to stand in for this genome's matching genes.

1. 2-(2-carboxy-4-methylthiazol-5-yl)ethyl phosphate isomerase (rxn16823_c), EC 5.3.99.10
   (2R,5Z)-4-methyl-5-[2-(phosphonatooxy)ethylidene]-2,5-dihydro-1,3-thiazole-2-carboxylate → 2-(2-Carboxy-4-methylthiazol-5-yl)ethyl phosphate  (cytosol)
   Genes: sdp:NCTC12225_02300

2. Hydroxymethylpyrimidine Kinase (Phosphorylating) (rxn28046_c), EC 2.7.1.49
   Toxopyrimidine + ATP ⇌ ADP + H+ + 4-Amino-5-phosphomethyl-2-methylpyrimidine  (cytosol)
   Genes: sdp:NCTC12225_00801

3. Hydroxymethylpyrimidine Phosphokinase (rxn28109_c), EC 2.7.4.7
   4-Amino-5-phosphomethyl-2-methylpyrimidine + ATP ⇌ 4-Amino-2-methyl-5-diphosphomethylpyrimidine + ADP  (cytosol)
   Genes: sdp:NCTC12225_00801

4. Tmp-Ppase (rxn29006_c), EC 2.5.1.3
   4-Methyl-5--2-phosphoethyl-thiazole + H+ + 4-Amino-2-methyl-5-diphosphomethylpyrimidine ⇌ PPi + Thiamine phosphate  (cytosol)
   Genes: pbj:VN24_01925 or sdp:NCTC12225_00803

5. Rxnqt-4191.D (rxn33098_c), EC 3.1.3.-, 3.1.3.100, 3.1.3.2
   Thiamine phosphate + H2O → Phosphate + H+ + Thiamin  (cytosol)
   Genes: ssd:SPSINT_2236 or psuu:Psuf_007680 or sdp:NCTC12225_01813 or lkm:EFP84_11480

6. Thiamine Pyrophosphokinase (rxn32226_c), EC 2.7.6.2
   Thiamin + ATP ⇌ AMP + TPP + H+  (cytosol)
   Genes: sdp:NCTC12225_01811

7. Thiamin Diphosphate Phosphohydrolase (rxn31790_c), EC 3.6.1.15
   H2O + TPP ⇌ Phosphate + H+ + Thiamine phosphate  (cytosol)
   Genes: psuu:Psuf_007680 or sdp:NCTC12225_01813 or lkm:EFP84_11480

8. ATP:thiamine phosphotransferase (rxn01538_c), EC 2.7.1.89
   ADP + Thiamine phosphate → ATP + Thiamin  (cytosol)
   Genes: ooi:A6A10_01560

9. Thiamin Hydrolase (rxn32104_c), EC 3.5.99.2
   4-Methyl-5--2-hydroxyethyl-thiazole + Toxopyrimidine → H2O + Thiamin  (cytosol)
   Genes: sdt:SPSE_0455 or sdp:NCTC12225_00800

10. Hydroxyethylthiazole Kinase (rxn31983_c), EC 2.7.1.50
   ATP + 4-Methyl-5--2-hydroxyethyl-thiazole ⇌ ADP + H+ + 4-Methyl-5--2-phosphoethyl-thiazole  (cytosol)
   Genes: sdp:NCTC12225_00802

11. 1-Deoxy-D-Xylulose-5-Phosphate Synthase (rxn27845_c), EC 2.2.1.7
   Pyruvate + H+ + Glyceraldehyde3-phosphate → 1-deoxy-D-xylulose5-phosphate + CO2  (cytosol)
   Genes: sdp:NCTC12225_01492

12. glycine oxidase (rxn07295_c), EC 1.4.3.19
   Glycine → Iminoglycine + 2 H+  (cytosol)
   Genes: ssd:SPSINT_0054